blankName (kaist-sbml/BtaSBML2964): Vitamin A metabolism
Organism: Homo sapiens
10 reactions and 8 genes.

- PC-LD pool + retinol => 2-lysolecithin pool + retinyl-ester in the cytosol. Lecithin Retinol Acyltransferase, encoded by LRAT. PMID 14596594, 1503811, 15474300. MetaNetX MNXR101235.
- 11-cis-retinol + PC-LD pool => 2-lysolecithin pool + retinyl-ester in the cytosol. Lecithin Retinol Acyltransferase (11-Cis) (EC 1.14.14.1), no gene assigned. PMID 1503811. MetaNetX MNXR101236.
- 9-cis-retinol + PC-LD pool => 2-lysolecithin pool + Fatty Acid 9-Cis-Retinol in the cytosol. Lecithin Retinol Acyltransferase (9-Cis) (EC 5.4.99.7), no gene assigned. PMID 1503811. MetaNetX MNXR101238.
- 9-cis-retinol + NADP+ => 9-cis-retinal + H+ + NADPH in the cytosol. Retinol Dehydrogenase (9-Cis, NADPH) (EC 1.1.1.105), encoded by RDH11 or RDH8 or RDH12 or RDH13 or SDR16C5 or RDH14. PMID 12226107, 12372410, 12435598, 1503811, 15258582, 15322982. Rhea 54917, 54916; MetaNetX MNXR103442.
- 9-cis-retinal + H+ + NADPH + O2 => 4-OH-retinal + H2O + NADP+ in the cytosol. MAR02993 (EC 2.5.1.18), no gene assigned. PMID 9647871. MetaNetX MNXR103569.
- 11-cis-retinal + H+ + NADPH + O2 => 4-OH-9-cis-retinal + H2O + NADP+ in the cytosol. MAR02960 (EC 2.5.1.18), no gene assigned. PMID 9647871. MetaNetX MNXR103567.
- UDP-glucuronate + Rac-5,6-Epoxy-Retinoate => rac-5,6-epoxy-retinoyl-beta-D-glucuronide + UDP in the cytosol. Glucuronosyltransferase (EC 2.4.1.17), encoded by UGT1A1. PMID 10702251.
- H2O + 2 NAD+ + Vitamin A2 <=> 3 H+ + 2 NADH + All-Trans-3,4-Didehydroretinoate in the cytosol. MAR03036 (EC 1.14.99.1), no gene assigned. PMID 9647871. MetaNetX MNXR103629.
- 13,14-Epoxy-Retinol <=> 14-Hydroxy-4,14-Retro-Retinol in the cytosol. MAR03041 (EC 2.1.1.6), no gene assigned. PMID 9647871. MetaNetX MNXR103640.
- H2O + 13,14-Epoxy-Retinol <=> 13,14-Dihydroxy-Retinol in the cytosol. MAR03131, no gene assigned. PMID 7642543. MetaNetX MNXR103679.

Genes: LRAT, RDH11, RDH8, RDH12, RDH13, SDR16C5, RDH14, UGT1A1